Pathway: Phenylalanine metabolism - Prosthecochloris sp. SCSIO W1103
KEGG pathway proi00360
Organism: Prosthecochloris sp. SCSIO W1103 (Prokaryotes > Bacteria > Chlorobiota > Prosthecochloris)
The steps and any description are KEGG's general ones. This genome's genes are matched to them by orthology.
Class: Metabolism > Amino acid metabolism

Reactions:
- Phenylacetic acid => Phenylacetyl-CoA. ATP + Phenylacetic acid + CoA <=> AMP + Diphosphate + Phenylacetyl-CoA (R02539, EC 6.2.1.30). Catalysed by phenylacetate-CoA ligase: OO005_07280.
- Phenylpyruvate <=> L-Phenylalanine. L-Phenylalanine + 2-Oxoglutarate <=> Phenylpyruvate + L-Glutamate (R00694, EC 2.6.1.1, 2.6.1.9). Catalysed by aspartate aminotransferase: OO005_07215; histidinol-phosphate aminotransferase: cobD (OO005_06615), hisC (OO005_07310).
- L-Phenylalanine => 2-Phenylacetamide. L-Phenylalanine + Oxygen <=> 2-Phenylacetamide + CO2 (R00698, EC 1.11.1.21). Catalysed by catalase-peroxidase: katG (OO005_00615).

Compounds on the reference map, across all species:
Pyruvate; Acetyl-CoA; Succinate; L-Phenylalanine; L-Tyrosine; Acetaldehyde; Succinyl-CoA; Fumarate; Phenylpyruvate; trans-Cinnamate; Benzoyl-CoA; Phenylacetyl-CoA; 2-Hydroxy-2,4-pentadienoate; Phenylacetaldehyde; 4-Hydroxyphenylacetate; 3-(2-Hydroxyphenyl)propanoate; trans-2-Hydroxycinnamate; alpha-Oxo-benzeneacetic acid; 3-Oxoadipyl-CoA; D-Phenylalanine; 2-Phenylacetamide; 2-Hydroxy-3-phenylpropenoate; N-Acetyl-L-phenylalanine; 4-Hydroxy-2-oxopentanoate; 3-(2,3-Dihydroxyphenyl)propanoate; Phenylacetylglutamine; 2-Hydroxy-6-oxonona-2,4-diene-1,9-dioate; Phenethylamine; 3-Hydroxyphenylacetate; Phenylacetylglycine; Phenyllactate; Phenylpropanoate; 2-Hydroxyphenylacetate; Phenylethyl alcohol; 2,6-Dihydroxyphenylacetate; Phenylacetic acid; 3-(3-Hydroxyphenyl)propanoic acid; cis-3-(Carboxy-ethyl)-3,5-cyclo-hexadiene-1,2-diol; trans-3-Hydroxycinnamate; cis-3-(3-Carboxyethenyl)-3,5-cyclohexadiene-1,2-diol; trans-2,3-Dihydroxycinnamate; 2-Hydroxy-6-ketononatrienedioate; 5-Carboxy-2-pentenoyl-CoA; (3S)-3-Hydroxyadipyl-CoA; Phenylglyoxylyl-CoA; 3-Oxo-5,6-dehydrosuberyl-CoA; 3-Oxo-5,6-dehydrosuberyl-CoA semialdehyde; 2-Oxepin-2(3H)-ylideneacetyl-CoA; 2-(1,2-Epoxy-1,2-dihydrophenyl)acetyl-CoA; Polyporic acid; Ascocorynin

Related pathways:
- Glycolysis / Gluconeogenesis; Citrate cycle (TCA cycle); Tyrosine metabolism; Benzoate degradation; Phenylalanine, tyrosine and tryptophan biosynthesis
